One subsystem of 260223_iJN1463_updated_6 (AzizBenA/iJN1463_plastic_producer), a genome-scale metabolic model of Pseudomonas putida KT2440: 168 reactions and 38 genes.
The model file names no subsystems; reactions are grouped by the subsystem or pathway that their identifiers have in BiGG, VMH, KEGG or MetaCyc, so a group may be only a fragment of its pathway.

1. 1 3 Diaminopropane transport via diffusion  extracellular to periplasm
   1 3 Diaminopropane [extracellular space] <-> 1 3 Diaminopropane [periplasm]

2. 2 5 diketo D gluconate transport via diffusion  extracellular to periplasm
   2,5-diketo-D-gluconate [extracellular space] <-> 2,5-diketo-D-gluconate [periplasm]

3. Ketogluconate transport via diffusion  extracellular to periplasm
   2-Dehydro-D-gluconate [extracellular space] <-> 2-Dehydro-D-gluconate [periplasm]

4. DHCINM transport via diffusion  extracellular to periplasm
   3,4-Dihydroxy-trans-cinnamate [extracellular space] <-> 3,4-Dihydroxy-trans-cinnamate [periplasm]

5. 3 4 Dihydroxy L phenylalanine transport
   3,4-Dihydroxy-L-phenylalanine [extracellular space] <-> 3,4-Dihydroxy-L-phenylalanine [periplasm]

6. Ampicilin transport  extracellular
   Ampicillin [extracellular space] <-> Ampicillin [periplasm]

7. Aerobactin secretion (to extracellular)
   Aerobactin minus Fe3 [periplasm] + H+ [periplasm] -> Aerobactin minus Fe3 [extracellular space] + H+ [cytosol]

8. Aerobactin transport via ton system (extracellular)
   Aerobactin [extracellular space] + H+ [periplasm] -> Aerobactin [periplasm] + H+ [cytosol]
   Genes: PP_2193 and exbB and exbD and tonB

9. Arsenate transporter (extracellular to periplasm)
   Arsenate [extracellular space] <-> Arsenate [periplasm]

10. Benzoate transport via diffusion (extracellular to periplasm)
   Benzoate [extracellular space] <-> Benzoate [periplasm]
   Genes: nicP-I

11. L Carnosine transport via diffusion  extracellular to periplasm
   L-Carnosine [extracellular space] <-> L-Carnosine [periplasm]
   Genes: opdP

12. Catechol transport via diffusion  extracellular to periplasm
   Catechol [extracellular space] <-> Catechol [periplasm]

13. Cobinamide transport via ton system (extermal)
   Cobinamide [extracellular space] + H+ [periplasm] -> Cobinamide [periplasm] + H+ [cytosol]
   Genes: PP_0525 and exbB and exbD and tonB

14. Cob(1)alamin transport via ton system (extermal)
   Cob(I)alamin [extracellular space] + H+ [periplasm] -> Cob(I)alamin [periplasm] + H+ [cytosol]
   Genes: PP_0525 and exbB and exbD and tonB

15. Cellulose export system
   Cellulose (n=4 repeating units) [periplasm] -> Cellulose (n=4 repeating units) [extracellular space]

16. CHOLS LPAREN ex RPAREN
   Choline sulfate [extracellular space] <-> Choline sulfate [periplasm]

17. Creatine transport via diffusion  extracellular to periplasm
   Creatine cytosol [extracellular space] <-> Creatine cytosol [periplasm]

18. Cromite transport via diffusion  extracellular to periplasm
   Chromite [extracellular space] <-> Chromite [periplasm]

19. Cromate transport via diffusion (extracellular to periplasm)
   Chromate [extracellular space] <-> Chromate [periplasm]

20. Creatinine transport via diffusion  extracellular to periplasm
   Creatinine [extracellular space] <-> Creatinine [periplasm]

21. Cupper transport via ton system  extracellular
   Copper [extracellular space] + H+ [periplasm] -> Copper [periplasm] + H+ [cytosol]
   Genes: oprC and exbB and exbD and tonB

22. Copper transport out via proton antiport
   Cu+ [cytosol] + H+ [extracellular space] -> Cu+ [extracellular space] + H+ [cytosol]
   Genes: czcC and cusB and cusA and cusF

23. D leucine transport via diffusion  extracellular to periplasm
   D Leucine [extracellular space] <-> D Leucine [periplasm]

24. D lysine transport via diffusion  extracellular to periplasm
   D-Lysine [extracellular space] <-> D-Lysine [periplasm]
   Genes: oprD

25. Dimethylglycine transport via diffusion  extracellular to periplasm
   N,N-Dimethylglycine [extracellular space] <-> N,N-Dimethylglycine [periplasm]

26. Dimethyl sulfone transport via diffusion  extracellular to periplasm
   Dimethyl sulfone [extracellular space] <-> Dimethyl sulfone [periplasm]
   Genes: oprE

27. L ectoine transport via diffusion  extracellular to periplasm
   L Ectoine [extracellular space] <-> L Ectoine [periplasm]

28. Ferric-dicitrate transport via ton system (extracellular)
   Fe(III)dicitrate [extracellular space] + H+ [periplasm] -> Fe(III)dicitrate [periplasm] + H+ [cytosol]
   Genes: (fecA and exbB and exbD and tonB) or (PP_0867 and exbB and exbD and tonB)

29. Ferrichrome transport via ton system (extracellular)
   Ferrichrome [extracellular space] + H+ [periplasm] -> Ferrichrome [periplasm] + H+ [cytosol]
   Genes: (PP_0350 and exbB and exbD and tonB) or (PP_4755 and exbB and exbD and tonB)

30. Fe-enterobactin transport via ton system (extracellular)
   Fe-enterobactin [extracellular space] + H+ [periplasm] -> Fe-enterobactin [periplasm] + H+ [cytosol]
   Genes: fepA and exbB and exbD and tonB

31. Gallate outer membrane porin transport
   Gallic acid [extracellular space] <-> Gallic acid [periplasm]
   Genes: gllP

32. Ferroxamine transport via ton system (extracellular)
   Generic ferrioxamine-Fe-III [extracellular space] + H+ [periplasm] -> Generic ferrioxamine-Fe-III [periplasm] + H+ [cytosol]
   Genes: PP_0160 and exbB and exbD and tonB

33. Ferulate transport via diffusion  extracellular to periplasm
   Ferulate [extracellular space] <-> Ferulate [periplasm]

34. Glutarate transport via diffusion  extracellular to periplasm
   Glutarate [extracellular space] <-> Glutarate [periplasm]

35. Glycol transport difusion
   Glycol [extracellular space] <-> Glycol [periplasm]

36. L Glycinylglutamine transport via diffusion  extracellular to periplasm
   L glycinylglutamine [extracellular space] <-> L glycinylglutamine [periplasm]
   Genes: opdP

37. L Histidinylglycine transport via diffusion  extracellular to periplasm
   L glycinylglutamate [extracellular space] <-> L glycinylglutamate [periplasm]
   Genes: opdP

38. L Glycinylglycine transport via diffusion  extracellular to periplasm
   Glycylglycine [extracellular space] <-> Glycylglycine [periplasm]
   Genes: opdP

39. L Glycinylmethionine transport via diffusion  extracellular to periplasm
   L Glycinylmethionine [extracellular space] <-> L Glycinylmethionine [periplasm]
   Genes: opdP

40. L GlyPhe transport via diffusion  extracellular to periplasm
   Glycylphenylalanine [extracellular space] <-> Glycylphenylalanine [periplasm]
   Genes: opdP

41. L Glycinylserine transport via diffusion  extracellular to periplasm
   L glycinylserine [extracellular space] <-> L glycinylserine [periplasm]
   Genes: opdP

42. Guanine transport via diffusion (extracellular to periplasm)
   Guanine [extracellular space] <-> Guanine [periplasm]
   Genes: PP_4291 or PP_4293

43. Guanidinoacetate transport via diffusion  extracellular to periplasm
   Guanidinoacetate [extracellular space] <-> Guanidinoacetate [periplasm]

44. Guanidinovaleric acid transport via diffusion  extracellular to periplasm
   Delta Guanidinovaleric acid [extracellular space] <-> Delta Guanidinovaleric acid [periplasm]

45. Antimonite transport via diffusion  extracellular to periplasm
   Antimonite [extracellular space] <-> Antimonite [periplasm]

46. S 3 Hydroxyacetylthio acid transport diffusion C40  extracellularperiplasm
   3 Hydroxy 4 acetylthiobutanoic acid [periplasm] <-> 3 Hydroxy 4 acetylthiobutanoic acid [extracellular space]

47. Homocysteine transport  extracellular
   L-Homocysteine [extracellular space] <-> L-Homocysteine [periplasm]

48. Hexadecanoate transport via facilitated irreversible diffusion (extracellular to periplasm)
   Hexadecanoate (n-C16:0) [extracellular space] -> Hexadecanoate (n-C16:0) [periplasm]
   Genes: PP_1689

49. Hexadecenoate transport via facilitated irreversible diffusion (extracellular to periplasm)
   Hexadecenoate (n-C16:1) [extracellular space] -> Hexadecenoate (n-C16:1) [periplasm]
   Genes: PP_1689

50. Homogentisate transport via diffusion  extracellular to periplasm
   Homogentisate [extracellular space] <-> Homogentisate [periplasm]

51. L Histidinylglycine transport via diffusion  extracellular to periplasm
   L histidinylglycine [extracellular space] <-> L histidinylglycine [periplasm]
   Genes: opdP

52. L Histidinylhistidine transport via diffusion  extracellular to periplasm
   L histidinylhistidine [extracellular space] <-> L histidinylhistidine [periplasm]
   Genes: opdP

53. Heptanoate transport via diffusion  extracellular to periplasm
   Heptanoate [extracellular space] -> Heptanoate [periplasm]
   Genes: PP_1689

54. Indole 3 acetate transport  exterior
   Indole 3 acetate [periplasm] <-> Indole 3 acetate [extracellular space]

55. Inosine transport via diffusion (extracellular to periplasm)
   Inosine [extracellular space] <-> Inosine [periplasm]
   Genes: PP_4291 or PP_4293

56. Leucylleucine transport via diffusion  extracellular to periplasm
   Leucylleucine [extracellular space] <-> Leucylleucine [periplasm]
   Genes: opdP

57. Linoleic acid  n C182  transport periplasm
   Linoleic acid (all cis C18:2) n-6 [extracellular space] -> Linoleic acid (all cis C18:2) n-6 [periplasm]
   Genes: PP_1689

58. Cytosine transport in via diffusion
   5-Methylcytosine [extracellular space] <-> 5-Methylcytosine [periplasm]

59. M xylene  outer membrane porin transport
   M-Xylene [extracellular space] <-> M-Xylene [periplasm]

60. Carbamoylputrescine transport via diffusion  extracellular to periplasm
   N-Carbamoylputrescine [extracellular space] <-> N-Carbamoylputrescine [periplasm]

61. Nonanoate transport via diffusion  extracellular to periplasm
   Nonanoate [extracellular space] -> Nonanoate [periplasm]
   Genes: PP_1689

62. Oxo arginine transport via diffusion  extracellular to periplasm
   2-Oxoarginine [extracellular space] <-> 2-Oxoarginine [periplasm]

63. Octadecanoate transport via facilitated irreversible diffusion (extracellular to periplasm)
   Octadecanoate (n-C18:0) [extracellular space] -> Octadecanoate (n-C18:0) [periplasm]
   Genes: PP_1689

64. Octadecenoate (n-C18:1) transport via facilitated irreversible diffusion (extracellular to periplasm)
   Octadecenoate (n-C18:1) [extracellular space] -> Octadecenoate (n-C18:1) [periplasm]
   Genes: PP_1689

65. Oxalate:Formate antiporter (extracellular to periplasm)
   Oxalate [extracellular space] <-> Oxalate [periplasm]

66. O xylene  outer membrane porin transport
   O methyltoluene [extracellular space] <-> O methyltoluene [periplasm]

67. Lead   Pb2  transport via diffusion  extracellular to periplasm
   Pb2 [extracellular space] <-> Pb2 [periplasm]

68. Phenylethanol transport difusion
   Phenylethyl alcohol [extracellular space] <-> Phenylethyl alcohol [periplasm]

69. Pentasulfonate transport via diffusion  extracellular to periplasm
   Pentanesulfonate [extracellular space] <-> Pentanesulfonate [periplasm]
   Genes: oprE

70. 1  Phenyldecanoic acid transport via diffusion  extracellular to periplasm
   10 Phenyldecanoic acid [extracellular space] -> 10 Phenyldecanoic acid [periplasm]
   Genes: PP_1689

71. 7 Phenylheptanoic acid transport via diffusion  extracellular to periplasm
   7 Phenylheptanoic acid [extracellular space] -> 7 Phenylheptanoic acid [periplasm]
   Genes: PP_1689

72. 6 Phenylhexanoic transport via diffusion  extracellular to periplasm
   6 Phenylhexanoic acid [extracellular space] -> 6 Phenylhexanoic acid [periplasm]
   Genes: PP_1689

73. 9 Phenylnonanoic acid transport via diffusion  extracellular to periplasm
   9 Phenylnonanoic acid [extracellular space] -> 9 Phenylnonanoic acid [periplasm]
   Genes: PP_1689

74. 8 Phenyloctanoic acid transport via diffusion  extracellular to periplasm
   8 Phenyloctanoic acid [extracellular space] -> 8 Phenyloctanoic acid [periplasm]
   Genes: PP_1689

75. 5 Phenylvaleric acid transport via diffusion  extracellular to periplasm
   5 phenylvaleric acid [extracellular space] -> 5 phenylvaleric acid [periplasm]
   Genes: PP_1689

76. Phenyl pyruvate transport ex    pp
   Phenylpyruvate [extracellular space] <-> Phenylpyruvate [periplasm]

77. Diphosphate transporter  periplasm
   Diphosphate [extracellular space] <-> Diphosphate [periplasm]
   Genes: oprP

78. Pentanoate transport via diffusion (extracellular to periplasm)
   Pentanoate [extracellular space] <-> Pentanoate [periplasm]

79. 6E  Octadec 6 enoic acid transport via facilitated irreversible diffusion  extracellular to periplasm
   Petroselaidic acid [extracellular space] -> Petroselaidic acid [periplasm]
   Genes: PP_1689

80. P xylene  outer membrane porin transport
   P-methyltoluene [extracellular space] <-> P-methyltoluene [periplasm]

81. R 3 Hydroxy acid transport diffusion C100  extracellular to periplasm
   3 hydroxydecanoic acid [periplasm] <-> 3 hydroxydecanoic acid [extracellular space]

82. R 3 Hydroxy acid transport diffusion C101  extracellular to periplasm
   3 Hydroxy 4Z decenic acid [periplasm] <-> 3 Hydroxy 4Z decenic acid [extracellular space]

83. R 3 Hydroxy acid transport diffusion C120  extracellular to periplasm
   3 Hydroxydodecanoic acid [periplasm] <-> 3 Hydroxydodecanoic acid [extracellular space]

84. R 3 Hydroxy acid transport diffusion C121d6  extracellular to periplasm
   3 Hydroxydodecanoic 6 en acid [periplasm] <-> 3 Hydroxydodecanoic 6 en acid [extracellular space]

85. R 3 Hydroxy acid transport diffusion C121  extracellularperiplasm
   3 Hydroxydodecanoic 5 en acid [periplasm] <-> 3 Hydroxydodecanoic 5 en acid [extracellular space]

86. R 3 Hydroxy acid transport diffusion C140  extracellularperiplasm
   3 Hydroxytetradecanoic acid [periplasm] <-> 3 Hydroxytetradecanoic acid [extracellular space]

87. R 3 Hydroxy acid transport diffusion C141d5 extracellularperiplasm
   3 hydroxy 5Z tetradecenic acid [periplasm] <-> 3 hydroxy 5Z tetradecenic acid [extracellular space]

88. R 3 Hydroxy acid transport diffusion C141  extracellularperiplasm
   3 hydroxy cis myristol 7 en [periplasm] <-> 3 hydroxy cis myristol 7 en [extracellular space]

89. R 3 Hydroxy acid transport diffusion C142  extracellularperiplasm
   3 hydroxy 5Z 8Z tetradecedienic acid [periplasm] <-> 3 hydroxy 5Z 8Z tetradecedienic acid [extracellular space]

90. R 3 Hydroxy acid transport diffusion C160  extracellularperiplasm
   3 Hydroxyhexadecanoic acid [periplasm] <-> 3 Hydroxyhexadecanoic acid [extracellular space]

91. R 3 Hydroxy acid transport diffusion C40  extracellular to periplasm
   (R)-3-Hydroxybutanoate [periplasm] <-> (R)-3-Hydroxybutanoate [extracellular space]

92. R 3 Hydroxy acid transport diffusion C50  extracellular to periplasm
   3 Hydroxypentanoic acid [periplasm] <-> 3 Hydroxypentanoic acid [extracellular space]

93. R 3 Hydroxy acid transport diffusion C60  extracellular to periplasm
   3 hydroxyhexanoic acid [periplasm] <-> 3 hydroxyhexanoic acid [extracellular space]

94. R 3 Hydroxy acid transport diffusion C70  extracellular to periplasm
   3 hydroxyheptanoic acid [periplasm] <-> 3 hydroxyheptanoic acid [extracellular space]

95. R 3 Hydroxy acid transport diffusion C80  extracellular to periplasm
   3 hydroxyoctanoic acid [periplasm] <-> 3 hydroxyoctanoic acid [extracellular space]

96. R 3 Hydroxy acid transport diffusion C90  extracellular to periplasm
   3 hydroxynonanoic acid [periplasm] <-> 3 hydroxynonanoic acid [extracellular space]

97. R 3 Hydroxyphenyl acid transport diffusion C100  extracellularperiplasm
   3 Hydroxy 10 phenyldecanoic acid [periplasm] <-> 3 Hydroxy 10 phenyldecanoic acid [extracellular space]

98. R 3 Hydroxyphenyl acid transport diffusion C40  extracellularperiplasm
   3 Hydroxyphenylbutanoic acid [periplasm] <-> 3 Hydroxyphenylbutanoic acid [extracellular space]

99. R 3 Hydroxyphenyl acid transport diffusion C50  extracellularperiplasm
   3 Hydroxy 5 phenylpentanoic acic [periplasm] <-> 3 Hydroxy 5 phenylpentanoic acic [extracellular space]

100. R 3 Hydroxyphenyl acid transport diffusion C60  extracellularperiplasm
   3 Hydroxy 6 phenylhexanoic acid [periplasm] <-> 3 Hydroxy 6 phenylhexanoic acid [extracellular space]

101. R 3 Hydroxyphenyl acid transport diffusion C70  extracellularperiplasm
   3 Hydroxy 7 phenylheptanoic acid [periplasm] <-> 3 Hydroxy 7 phenylheptanoic acid [extracellular space]

102. R 3 Hydroxyphenyl acid transport diffusion C80  extracellularperiplasm
   3 Hydroxy 8 phenyloctanoic acid [periplasm] <-> 3 Hydroxy 8 phenyloctanoic acid [extracellular space]

103. R 3 Hydroxyphenyl acid transport diffusion C90  extracellularperiplasm
   3 Hydroxy 9 phenylnonanoic acid [periplasm] <-> 3 Hydroxy 9 phenylnonanoic acid [extracellular space]

104. R 3 Hydroxyacetylthio acid transport diffusion C40  extracellularperiplasm
   3 Hydroxy 4 acetylthiobutanoic acid [periplasm] <-> 3 Hydroxy 4 acetylthiobutanoic acid [extracellular space]

105. R 3 Hydroxyacetylthio acid transport diffusion C60  extracellularperiplasm
   3 Hydroxy 6acetylthiohexanoic acid [periplasm] <-> 3 Hydroxy 6acetylthiohexanoic acid [extracellular space]

106. Siroheme ton dependend transport system  extracellular to periplasm
   H+ [periplasm] + Siroheme [extracellular space] -> H+ [cytosol] + Siroheme [periplasm]
   Genes: PP_1006 and exbB and exbD and tonB

107. T4HCINNM transport via diffusion  extracellular to periplasm
   Trans 4 Hydroxycinnamate [extracellular space] <-> Trans 4 Hydroxycinnamate [periplasm]

108. Trinitrotoluene transport via diffusion  extracellular to periplasm  irreversible
   2 4 6 Trinitrotoluene [extracellular space] -> 2 4 6 Trinitrotoluene [periplasm]

109. Toluene  outer membrane porin transport
   Toluene [extracellular space] <-> Toluene [periplasm]
   Genes: pWW0_127

110. Tetradecanoate transport via facilitated irreversible diffusion (extracellular to periplasm)
   Tetradecanoate (n-C14:0) [extracellular space] -> Tetradecanoate (n-C14:0) [periplasm]
   Genes: PP_1689

111. Tetradecenoate transport via facilitated irreversible diffusion (extracellular to periplasm)
   Tetradecenoate (n-C14:1) [extracellular space] -> Tetradecenoate (n-C14:1) [periplasm]
   Genes: PP_1689

112. Tetracycline transport via TolC system
   H+ [periplasm] + Tetracycline [periplasm] -> H+ [cytosol] + Tetracycline [extracellular space]
   Genes: (ttgA and ttgB and ttgC) or (mlaF and mlaE and mlaD)

113. Uridine transport via diffusion (extracellular to periplasm)
   Uridine [extracellular space] <-> Uridine [periplasm]
   Genes: PP_4291 or PP_4293

114. Vacenic acid  transport via  extracellular to periplasm
   Vaccenic acid [extracellular space] -> Vaccenic acid [periplasm]
   Genes: PP_1689

115. Vanillin transport via diffusion  extracellular to periplasm
   Vanillin [extracellular space] <-> Vanillin [periplasm]
   Genes: galP-IV

116. Vanillate transport via diffusion  extracellular to periplasm
   Vanillate [extracellular space] <-> Vanillate [periplasm]
   Genes: galP-IV or galP-II

117. 4 Hydroxypentanoate transport via diffusion
   4 Hydroxypentanoate [extracellular space] <-> 4 Hydroxypentanoate [periplasm]

118. 4 Oxopentanoate transport via diffusion
   4 Oxopentanoate [extracellular space] <-> 4 Oxopentanoate [periplasm]

119. N Acetylmethionine sulfoximine transport periplasm
   N Acetylmethionine sulfoximine [extracellular space] <-> N Acetylmethionine sulfoximine [periplasm]

120. N Acetylphosphinothricin transport periplasm
   N Acetylphosphinothricin [extracellular space] <-> N Acetylphosphinothricin [periplasm]

121. D2ONE transport via diffusion extracellular to periplasm
   2 Decanone [extracellular space] <-> 2 Decanone [periplasm]

122. D3ONE transport via diffusion extracellular to periplasm
   3 Decanone [extracellular space] <-> 3 Decanone [periplasm]

123. D4ONE transport via diffusion extracellular to periplasm
   4 Decanone [extracellular space] <-> 4 Decanone [periplasm]

124. Methionine sulfoximine transport periplasm
   Methionine sulfoximine [extracellular space] <-> Methionine sulfoximine [periplasm]

125. N2ONE transport via diffusion extracellular to periplasm
   2 Nonanone [extracellular space] <-> 2 Nonanone [periplasm]

126. L Phosphinothricin transport periplasm
   L Phosphinothricin [extracellular space] <-> L Phosphinothricin [periplasm]

127. UND2ONE transport via diffusion extracellular to periplasm
   2 Undecanone [extracellular space] <-> 2 Undecanone [periplasm]

128. D amino valeric acid transport via diffusion  extracellular to periplasm
   5-Aminopentanoate [extracellular space] <-> 5-Aminopentanoate [periplasm]

129. L oxoproline transport via diffusion  extracellular
   5-Oxoproline [extracellular space] <-> 5-Oxoproline [periplasm]

130. 6 acetylthiohexanoic acid transport via diffusion  extracellular to periplasm
   6 acetylthiohexanoic acid [extracellular space] -> 6 acetylthiohexanoic acid [periplasm]
   Genes: PP_1689

131. Nicotinic acid transport
   6-Hydroxynicotinate [extracellular space] <-> 6-Hydroxynicotinate [periplasm]
   Genes: nicP-II

132. Acetoin transpor  external
   R Acetoin [extracellular space] <-> R Acetoin [periplasm]

133. Adenosine transport via diffusion (extracellular to periplasm)
   Adenosine [extracellular space] <-> Adenosine [periplasm]
   Genes: PP_4291 or PP_4293

134. Adenosylcobalimin transport via ton system (extermal)
   Adenosylcobalamin [extracellular space] + H+ [periplasm] -> Adenosylcobalamin [periplasm] + H+ [cytosol]
   Genes: PP_0525 and exbB and exbD and tonB

135. Copper  Ag  transport via diffusion  extracellular to periplasm
   Silver [extracellular space] <-> Silver [periplasm]

136. L Alaninylhistidine transport via diffusion  extracellular to periplasm
   L alaninylhistidine [extracellular space] <-> L alaninylhistidine [periplasm]
   Genes: opdP

137. L Alaninylleucine transport via diffusion  extracellular to periplasm
   L alaninylleucine [extracellular space] <-> L alaninylleucine [periplasm]
   Genes: opdP

138. L Alaninylthreonine transport via diffusion  extracellular to periplasm
   L alaninylthreonine [extracellular space] <-> L alaninylthreonine [periplasm]
   Genes: opdP

139. L Alaninyltryptophan transport via diffusion  extracellular to periplasm
   L alaninyltryptophan [extracellular space] <-> L alaninyltryptophan [periplasm]
   Genes: opdP

140. Beta alanyl L alanine transport via diffusion  extracellular to periplasm
   Beta alanylL alanine [extracellular space] <-> Beta alanylL alanine [periplasm]
   Genes: opdP

141. Beta alanyl beta alanine transport via diffusion  extracellular to periplasm
   Beta alanyl beta alanine [extracellular space] <-> Beta alanyl beta alanine [periplasm]
   Genes: opdP

142. Beta alanyl L glycine transport via diffusion  extracellular to periplasm
   Beta alanylL glycine [extracellular space] <-> Beta alanylL glycine [periplasm]
   Genes: opdP

143. L Histidinylglycine transport via diffusion  extracellular to periplasm
   Beta alanylL leucine [extracellular space] <-> Beta alanylL leucine [periplasm]
   Genes: opdP

144. Biliverdin transport via diffusion  extracellular to periplasm
   Biliverdin cytosol [extracellular space] <-> Biliverdin cytosol [periplasm]

145. Beta Alaninamide transport via diffusion  extracellular to periplasm
   Beta Alaninamide [extracellular space] <-> Beta Alaninamide [periplasm]
   Genes: opdP

146. Butanediol transporter  external
   R R 2 3 Butanediol [extracellular space] <-> R R 2 3 Butanediol [periplasm]

147. 1 4 Diguanidinobutane transport via diffusion  extracellular to periplasm
   1 4 Diguanidinobutane [extracellular space] <-> 1 4 Diguanidinobutane [periplasm]

148. Chorismate transport via diffusion  extracellular to periplasm
   Chorismate [extracellular space] <-> Chorismate [periplasm]

149. Cinnamic acid transport  diffusion  extra organism
   Trans-Cinnamate [extracellular space] <-> Trans-Cinnamate [periplasm]

150. Chloramphenicol transport via TolC system
   Chloramphenicol [periplasm] + H+ [periplasm] -> Chloramphenicol [extracellular space] + H+ [cytosol]
   Genes: (ttgA and ttgB and ttgC) or (mlaF and mlaE and mlaD)

151. Conyferyl alcohol transport via diffusion  extracellular to periplasm
   Coniferol [extracellular space] <-> Coniferol [periplasm]

152. Co transport via diffusion (extracellular to periplasm)
   Carbon monoxide [extracellular space] <-> Carbon monoxide [periplasm]
   Genes: PP_s0001

153. D arginine transport via diffusion  extracellular to periplasm
   D-Arginine [extracellular space] <-> D-Arginine [periplasm]

154. D asparagine transport via diffusion  extracellular to periplasm
   D Asparagine [extracellular space] <-> D Asparagine [periplasm]

155. Fatty acid (dodecanoate) transport via facilitated irreversible diffusion (extracellular to periplasm)
   Dodecanoate (n-C12:0) [extracellular space] -> Dodecanoate (n-C12:0) [periplasm]
   Genes: PP_1689

156. D ornithine transport via diffusion  extracellular to periplasm
   D-Ornithine [extracellular space] <-> D-Ornithine [periplasm]

157. D phenylalanine transport via diffusion  extracellular to periplasm
   D-phenylalanine [extracellular space] <-> D-phenylalanine [periplasm]

158. D proline transport via diffusion  extracellular to periplasm
   D-Proline [extracellular space] <-> D-Proline [periplasm]

159. D tyrosine transport via diffusion  extracellular to periplasm
   D Tyrosine [extracellular space] <-> D Tyrosine [periplasm]

160. D valine transport via diffusion  extracellular to periplasm
   D Valine [extracellular space] <-> D Valine [periplasm]

161. 3-methylbutanoic acid transport via diffusion (extracellular to periplasm)
   3-Methylbutanoic acid [extracellular space] <-> 3-Methylbutanoic acid [periplasm]

162. 3OXOADPt LPAREN ex RPAREN
   3-Oxoadipate [extracellular space] <-> 3-Oxoadipate [periplasm]

163. Protocatechuate outher membrane transport
   3,4-Dihydroxybenzoate [extracellular space] <-> 3,4-Dihydroxybenzoate [periplasm]
   Genes: pcaP

164. 4-Hydroxybenzoate transport (extracellular)
   4-Hydroxybenzoate [extracellular space] <-> 4-Hydroxybenzoate [periplasm]
   Genes: galP-II

165. Cis 4 hydroxy L proline transport  extracellular
   Cis 4 Hydroxy D proline [extracellular space] <-> Cis 4 Hydroxy D proline [periplasm]

166. Trans 4 hydroxy L proline transport  extracellular
   Trans 4 Hydroxy L proline [extracellular space] <-> Trans 4 Hydroxy L proline [periplasm]

167. Protoheme transport irreversible out via diffusion (periplasm to extracellular)
   Protoheme [periplasm] -> Protoheme [extracellular space]

168. Heme ton dependend transport system  extracellular to periplasm
   H+ [periplasm] + Protoheme [extracellular space] -> H+ [cytosol] + Protoheme [periplasm]
   Genes: PP_1006 and exbB and exbD and tonB

Genes: PP_2193, exbB, exbD, tonB, nicP-I, opdP, PP_0525, oprC, czcC, cusB, cusA, cusF, oprD, oprE, fecA, PP_0867, PP_0350, PP_4755, fepA, gllP, PP_0160, PP_4291, PP_4293, PP_1689, PP_1006, oprP, pWW0_127, ttgA, ttgB, ttgC, mlaF, mlaE, mlaD, galP-IV, galP-II, nicP-II, PP_s0001, pcaP

Subsystem: Transport, Outer Membrane